One subsystem of BV (cumbof/muODE), a genome-scale metabolic model of an organism or community that the file does not name: 5 reactions and 1 gene.

reaction | equation | compartment | EC | gene rule | PMID
UDP-N-acetyl-D-glucosamine 2-epimerase | H2O + UDP-N-acetylglucosamine -> UDP + N-Acetyl-D-mannosamine | cytosol | 5.1.3.14 | - | -
phosphoenolpyruvate:N-acetyl-D-mannosamine C-(1-carboxyvinyl)transferase (phosphate-hydrolysing, 2-carboxy-2-oxoethyl-forming) | H2O + Phosphoenolpyruvate + N-Acetyl-D-mannosamine -> Phosphate + Neu5Ac | cytosol | 2.5.1.56 | CP000139_1_4066 | -
phosphoenolpyruvate:N-acetyl-D-mannosamine C-(1-carboxyvinyl)transferase (phosphate-hydrolysing, 2-carboxy-2-oxoethyl-forming) | H2O + Phosphoenolpyruvate + N-Acetyl-D-mannosamine -> Phosphate + 5-acetamido-3,5-dideoxy-D-glycero-alpha-D-galacto-non-2-ulopyranosonate | cytosol | 2.5.1.56 | CP000139_1_4066 | -
phosphoenolpyruvate:N-acetyl-D-mannosamine C-(1-carboxyvinyl)transferase (phosphate-hydrolysing, 2-carboxy-2-oxoethyl-forming) | H2O + Phosphoenolpyruvate + N-Acetyl-D-mannosamine -> Phosphate + 5-acetamido-3,5-dideoxy-D-glycero-beta-D-galacto-non-2-ulopyranosonate | cytosol | 2.5.1.56 | CP000139_1_4066 | -
phosphoenolpyruvate:N-acetyl-D-mannosamine-6-phosphate C-(1-carboxyvinyl)transferase (phosphate-hydrolysing, 2-carboxy-2-oxoethyl-forming) | H+ + H2O + Phosphoenolpyruvate + N-Acetylmannosamine 6-phosphate -> Phosphate + N-Acetylneuraminate 9-phosphate | cytosol | 2.5.1.56 | CP000139_1_4066 | -

Subsystem: CMP-N-acetylneuraminate biosynthesis II (bacteria)